Cardiolipin Biosynthesis CL(11:0/a-15:0/i-17:0/21:0) (SMP0260727)

Organism: Mus musculus
Category: Metabolite Pathway / Metabolic

Description
Cardiolipin (CL) is an important component of the inner mitochondrial membrane where it constitutes about 20% of the total lipid composition. It is essential for the optimal function of numerous enzymes that are involved in mitochondrial energy metabolism (Wikipedia). Cardiolipin biosynthesis occurs mainly in the mitochondria, but there also exists an alternative synthesis route for CDP-diacylglycerol that takes place in the endoplasmic reticulum. This second route may supplement this pathway. All membrane-localized enzymes are coloured dark green in the image. First, dihydroxyacetone phosphate (or glycerone phosphate) from glycolysis is used by the cytosolic enzyme glycerol-3-phosphate dehydrogenase [NAD(+)] to synthesize sn-glycerol 3-phosphate. Second, the mitochondrial outer membrane enzyme glycerol-3-phosphate acyltransferase esterifies an acyl-group to the sn-1 position of sn-glycerol 3-phosphate to form 1-acyl-sn-glycerol 3-phosphate (lysophosphatidic acid or LPA). Third, the enzyme 1-acyl-sn-glycerol-3-phosphate acyltransferase converts LPA into phosphatidic acid (PA or 1,2-diacyl-sn-glycerol 3-phosphate) by esterifying an acyl-group to the sn-2 position of the glycerol backbone. PA is then transferred to the inner mitochondrial membrane to continue cardiolipin synthesis. Fourth, magnesium-dependent phosphatidate cytidylyltransferase catalyzes the conversion of PA into CDP-diacylglycerol. Fifth, CDP-diacylglycerol--glycerol-3-phosphate 3-phosphatidyltransferase synthesizes phosphatidylglycerophosphate (PGP). Sixth, phosphatidylglycerophosphatase and protein-tyrosine phosphatase dephosphorylates PGP to form phosphatidylglycerol (PG). Last, cardiolipin synthase catalyzes the synthesis of cardiolipin by transferring a phosphatidyl group from a second CDP-diacylglycerol to PG. It requires a divalent metal cation cofactor.

References
PMID 3027100, PMID 3755721, PMID 3015943, PMID 1721057, PMID 16682971, PMID 16141072